One subsystem of Gut microbiome atlas model msp_0198, a genome-scale metabolic model of Coprobacter secundus == Gabonia massiliensis (metagenomic species pangenome msp_0198): 23 reactions.
The model file names no subsystems; reactions are grouped by the subsystem or pathway that their identifiers have in BiGG, VMH, KEGG or MetaCyc, so a group may be only a fragment of its pathway.

1. serine O-acetyltransferase, EC 2.3.1.30
   Acetyl-CoA + L-Serine => CoA + O-Acetyl-L-serine  (cytosol)

2. O3-Acetyl-L-serine acetate-lyase (adding hydrogen sulfide), EC 2.5.1.47, 2.5.1.65, 4.2.99.8
   H2S + O-Acetyl-L-serine => Acetate + H+ + L-Cysteine  (cytosol)

3. L-Cysteine L-homocysteine-lyase (deaminating), EC 4.1.99.1, 4.4.1.1, 4.4.1.8
   H2O + L-Cysteine => NH3 + Pyruvate + H2S  (cytosol)

4. L-Cystine Lysteine-lyase (deaminating), EC 4.4.1.1, 4.4.1.8
   H2O + L-Cystine <=> NH3 + Pyruvate + Thiocysteine  (cytosol)

5. O-Acetyl-L-homoserine acetate-lyase (adding methanethiol), EC 2.5.1.49, 4.2.99.8, 4.2.99.10
   H2S + O-Acetyl-L-homoserine => Acetate + H+ + Homocysteine  (cytosol)

6. S-Adenosyl-L-homocysteine hydrolase, EC 3.3.1.1
   Adenosine + Homocysteine => H2O + S-Adenosyl-homocysteine  (cytosol)

7. S-Adenosyl-L-homocysteine homocysteinylribohydrolase, EC 3.2.2.9
   H2O + S-Adenosyl-homocysteine <=> Adenine + S-Ribosylhomocysteine  (cytosol)

8. Methylthioadenosine methylthioribohydrolase, EC 3.2.2.16, 3.2.2.9
   H2O + 5-Methylthioadenosine <=> Adenine + 5-Methylthio-D-ribose  (cytosol)

9. S-Adenosyl-L-methionine:L-homocysteine S-methyltransferase, EC 2.1.1.10
   S-Adenosyl-L-methionine + Homocysteine => S-Adenosyl-homocysteine + L-Methionine + H+  (cytosol)

10. ATP:L-methione S-adenosyltransferase, EC 2.5.1.6
   H2O + ATP + L-Methionine <=> Phosphate + PPi + S-Adenosyl-L-methionine  (cytosol)

11. S-Adenosyl-L-methionine:DNA (cytosine-5-)-methyltransferase, EC 2.1.1.37
   S-Adenosyl-L-methionine + DNA cytosine => S-Adenosyl-homocysteine + H+ + DNA 5-methylcytosine  (cytosol)

12. 2-keto-4-methylthiobutyrate transamination, EC 2.6.1.5, 2.6.1.57
   L-Glutamate + 4-methylthio 2-oxobutyrate <=> 2-Oxoglutarate + L-Methionine  (cytosol)

13. L-Cysteine:2-oxoglutarate aminotransferase, EC 2.6.1.3, 2.6.1.1
   2-Oxoglutarate + L-Cysteine <=> L-Glutamate + Mercaptopyruvate  (cytosol)

14. L-Cysteate:2-oxoglutarate aminotransferase, EC 2.6.1.1
   2-Oxoglutarate + L-Cysteate <=> L-Glutamate + 3-Sulfopyruvate  (cytosol)

15. 3-Sulfino-L-alanine:2-oxoglutarate aminotransferase, EC 2.6.1.1
   L-Glutamate + 3-Sulfinopyruvate => 2-Oxoglutarate + 3-Sulfinoalanine  (cytosol)

16. 3-Sulfino-L-alanine 4-carboxy-lyase, EC 4.1.1.12
   H+ + 3-Sulfinoalanine <=> L-Alanine + Sulfur dioxide  (cytosol)

17. 5-Methyltetrahydrofolate:L-homocysteine S-methyltransferase, EC 2.1.1.13, 2.1.1.14
   5-Methyltetrahydrofolate + Homocysteine => L-Methionine + Tetrahydrofolate  (cytosol)

18. 5-Methyltetrahydropteroyltri-L-glutamate:L-homocysteine, EC 2.1.1.14
   5-Methyltetrahydropteroyltri-L-glutamate + Homocysteine => L-Methionine + Tetrahydropteroyltri-L-glutamate  (cytosol)

19. L-Serine hydro-lyase (deaminating), EC 4.3.1.17
   L-Serine <=> H2O + Dehydroalanine  (cytosol)

20. Acetyl-CoA:L-homoserine O-acetyltransferase, EC 2.3.1.31
   Acetyl-CoA + L-Homoserine => CoA + O-Acetyl-L-homoserine  (cytosol)

21. O-Acetyl-L-homoserine acetate-lyase (adding methanethiol), EC 2.5.1.49
   H2S2O3 + O-Acetyl-L-homoserine + trdrd => Acetate + Sulfite + Homocysteine + trdox  (cytosol)

22. Succinyl-CoA:L-homoserine O-succinyltransferase, EC 2.3.1.46
   Succinyl-CoA + L-Homoserine => CoA + O-Succinyl-L-homoserine  (cytosol)

23. L-methionine:oxidized-thioredoxin S-oxidoreductase, EC 1.8.4.13, 1.8.4.14
   L-Methionine S-oxide + trdrd => H2O + L-Methionine + trdox  (cytosol)

Subsystem: Cysteine and methionine metabolism